Cardiolipin Biosynthesis CL(16:0/17:0/i-18:0/20:0) (SMP0301951)

Organism: Mus musculus
Category: Metabolite Pathway / Metabolic

Description:
Cardiolipin (CL) is an important component of the inner mitochondrial membrane where it constitutes about 20% of the total lipid composition. It is essential for the optimal function of numerous enzymes that are involved in mitochondrial energy metabolism (Wikipedia). Cardiolipin biosynthesis occurs mainly in the mitochondria, but there also exists an alternative synthesis route for CDP-diacylglycerol that takes place in the endoplasmic reticulum. This second route may supplement this pathway. All membrane-localized enzymes are coloured dark green in the image. First, dihydroxyacetone phosphate (or glycerone phosphate) from glycolysis is used by the cytosolic enzyme glycerol-3-phosphate dehydrogenase [NAD(+)] to synthesize sn-glycerol 3-phosphate. Second, the mitochondrial outer membrane enzyme glycerol-3-phosphate acyltransferase esterifies an acyl-group to the sn-1 position of sn-glycerol 3-phosphate to form 1-acyl-sn-glycerol 3-phosphate (lysophosphatidic acid or LPA). Third, the enzyme 1-acyl-sn-glycerol-3-phosphate acyltransferase converts LPA into phosphatidic acid (PA or 1,2-diacyl-sn-glycerol 3-phosphate) by esterifying an acyl-group to the sn-2 position of the glycerol backbone. PA is then transferred to the inner mitochondrial membrane to continue cardiolipin synthesis. Fourth, magnesium-dependent phosphatidate cytidylyltransferase catalyzes the conversion of PA into CDP-diacylglycerol. Fifth, CDP-diacylglycerol--glycerol-3-phosphate 3-phosphatidyltransferase synthesizes phosphatidylglycerophosphate (PGP). Sixth, phosphatidylglycerophosphatase and protein-tyrosine phosphatase dephosphorylates PGP to form phosphatidylglycerol (PG). Last, cardiolipin synthase catalyzes the synthesis of cardiolipin by transferring a phosphatidyl group from a second CDP-diacylglycerol to PG. It requires a divalent metal cation cofactor.

References:
PMID 3027100, PMID 3755721, PMID 3015943, PMID 1721057, PMID 16682971, PMID 16141072